glycolysis II (from fructose 6-phosphate) in Coprococcus comes ATCC 27758
Subsystem of Generated by homology with MetaCyc database (JunGeng/Microbiota-D3), a genome-scale metabolic model of Coprococcus comes ATCC 27758. It holds 6 reactions and 7 genes.

1. 6-phosphofructokinase;6-phosphofructose kinase, EC 2.7.1.11
   ATP + beta-D-fructofuranose 6-phosphate => ADP + beta-D-fructose 1,6-bisphosphate + H+  (system)
   Genes: pfkA [WP_008368944.1] or NQ556_RS15560 [WP_008370976.1]

2. fructose-bisphosphate aldolase;fructose-1,6-bisphosphate aldolase;D-fructose-1,6-bisphosphate D-glyceraldehyde-3-phosphate-lyase (glycerone-phosphate-forming);fructose bisphosphate aldolase;D-fructose 1,6-bisphosphate aldolase, EC 4.1.2.13
   beta-D-fructose 1,6-bisphosphate <=> glycerone phosphate + D-glyceraldehyde 3-phosphate  (system)
   Genes: fba [WP_022219974.1]

3. triose phosphate isomerase;D-glyceraldehyde-3-phosphate aldose-ketose-isomerase;triosephosphate isomerase;triose-phosphate isomerase, EC 5.3.1.1
   D-glyceraldehyde 3-phosphate <=> glycerone phosphate  (system)
   Genes: tpiA [WP_008372272.1]

4. glyceraldehyde-3-phosphate dehydrogenase;NAD-dependent glyceraldehyde-3-phosphate dehydrogenase;NAD+-dependent glyceraldehyde-3-phosphate dehydrogenase;glyceraldehyde 3-phosphate dehydrogenase, EC 1.2.1.12
   D-glyceraldehyde 3-phosphate + NAD+ + phosphate <=> 3-phospho-D-glyceroyl-phosphate + NADH + H+  (system)
   Genes: gap [WP_008372277.1] or gap [WP_008374947.1]

5. enolase;phosphoglycerate enolase;phosphopyruvate hydratase, EC 4.2.1.11
   2-phospho-D-glycerate <=> phosphoenolpyruvate + H2O  (system)
   Genes: WP_008371479.1

6. pyruvate kinase, EC 2.7.1.40
   ADP + phosphoenolpyruvate + H+ => ATP + pyruvate  (system)
   Genes: pyk [WP_008372256.1]

Genes: gap, fba, pfkA, NQ556_RS15560, WP_008371479.1, tpiA, pyk